Valine, leucine, and isoleucine metabolism in Enterococcus faecalis B3196
Subsystem of AGORA2 Enterococcus faecalis B3196, a genome-scale metabolic model of Enterococcus faecalis B3196, version 2.01. It holds 14 reactions and 7 genes.

reaction | equation | compartment | EC | gene rule | PMID
2MEBCOADH: (S)-2-methylbutanoyl-CoA:enzyme N6-(dihydrolipoyl)lysine S-(2-methylbutanoyl)transferase | 2-methylbutanoyl-CoA(4-) + dihydrolipoamide <-> S-(2-Methylbutanoyl)-dihydrolipoamide + CoA | cytosol | 2.3.1.168 | SOY_RS11445 | -
3MEBCOADH: 3-methylbutanoyl-CoA:enzyme N6-(dihydrolipoyl)lysine | dihydrolipoamide + Isovaleryl-CoA <-> S-(2-Methylbutanoyl)-dihydrolipoamide + CoA | cytosol | 2.3.1.168 | SOY_RS11445 | -
LPAMMBT2 | 2-Methyl-1-hydroxybutyl-TPP + lipoamide <-> S-(2-Methylbutanoyl)-dihydrolipoamide + Thiamine diphosphate | cytosol | 1.2.4.4 | SOY_RS11455 and SOY_RS11450 | -
3MOBDC2: Branched-chain alpha-keto acid dehydrogenase, E1 component, beta subunit (EC 1.2.4.4) | 3-methyl-2-oxobutanoate + H+ + Thiamine diphosphate -> 2-Methyl-1-hydroxypropyl-TPP + CO2 | cytosol | 1.2.4.4 | SOY_RS11455 and SOY_RS11450 | -
LPAMMPT | 2-Methyl-1-hydroxypropyl-TPP + lipoamide <-> S-(2-Methylpropanoyl)-dihydrolipoamide + Thiamine diphosphate | cytosol | 1.2.4.4 | SOY_RS11455 and SOY_RS11450 | -
DHLCOALT: 2-methylpropanoyl-coa[c]:enzyme N6-(dihydrolipoyl)lysine | dihydrolipoamide + isobutyryl-CoA(4-) <-> S-(2-Methylpropanoyl)-dihydrolipoamide + CoA | cytosol | 2.3.1.168 | SOY_RS11445 | -
3MOPDC2: 3 methyl 2 oxopentanoate decarboxylase | 3-methyl-2-oxopentanoate + H+ + Thiamine diphosphate -> 2-Methyl-1-hydroxybutyl-TPP + CO2 | cytosol | 1.2.4.4 | SOY_RS11450 and SOY_RS11455 | -
4MOPDC2: 4-methyl-2-oxopentanoate decarboxylase | 4-methyl-2-oxopentanoate + H+ + Thiamine diphosphate -> 3-Methyl-1-hydroxybutyl-TPP + CO2 | cytosol | 1.2.4.4 | SOY_RS11455 and SOY_RS11450 | -
LPAMMBT | 3-Methyl-1-hydroxybutyl-TPP + lipoamide <-> S-(3-Methylbutanoyl)-dihydrolipoamide + Thiamine diphosphate | cytosol | 1.2.4.4 | SOY_RS11450 and SOY_RS11455 | -
ACLS_a: pyruvatethiamin diphosphate acetaldehydetransferase | H+ + Pyruvate + Thiamine diphosphate -> CO2 + Hydroxy ethyl Thiamin diphosphate | cytosol | 2.2.1.6 | SOY_RS09305 or (SOY_RS09995 and SOY_RS10000) | -
LPAMS: Lipoamide synthase | S-Acetyldihydrolipoamide + Thiamine diphosphate -> Hydroxy ethyl Thiamin diphosphate + lipoamide | cytosol | 1.2.4.1 | SOY_RS10000 and SOY_RS09995 | -
ILETA: Isoleucine Transaminase | 2-Oxoglutarate + L-isoleucine <-> 3-methyl-2-oxopentanoate + L-glutamate | cytosol | 2.6.1.42 | 1157396.3.1813_18.peg | -
LEUTA: Leucine Transaminase | 2-Oxoglutarate + L-leucine <-> 4-methyl-2-oxopentanoate + L-glutamate | cytosol | 2.6.1.42, 2.6.1.6, 2.6.1.67 | 1157396.3.1813_18.peg | -
VALTA: Valine Transaminase | 2-Oxoglutarate + L-valine <-> 3-methyl-2-oxobutanoate + L-glutamate | cytosol | 2.6.1.42, 2.6.1.6 | 1157396.3.1813_18.peg | -